Cardiolipin Biosynthesis CL(14:0/23:0/25:0/25:0) (SMP0662055)

Organism: Rattus norvegicus
Category: Metabolite Pathway / Metabolic
Propagated by homology from SMP0221539

Summary
Cardiolipin (CL) is an important component of the inner mitochondrial membrane where it constitutes about 20% of the total lipid composition. It is essential for the optimal function of numerous enzymes that are involved in mitochondrial energy metabolism (Wikipedia). Cardiolipin biosynthesis occurs mainly in the mitochondria, but there also exists an alternative synthesis route for CDP-diacylglycerol that takes place in the endoplasmic reticulum. This second route may supplement this pathway. All membrane-localized enzymes are coloured dark green in the image. First, dihydroxyacetone phosphate (or glycerone phosphate) from glycolysis is used by the cytosolic enzyme glycerol-3-phosphate dehydrogenase [NAD(+)] to synthesize sn-glycerol 3-phosphate. Second, the mitochondrial outer membrane enzyme glycerol-3-phosphate acyltransferase esterifies an acyl-group to the sn-1 position of sn-glycerol 3-phosphate to form 1-acyl-sn-glycerol 3-phosphate (lysophosphatidic acid or LPA). Third, the enzyme 1-acyl-sn-glycerol-3-phosphate acyltransferase converts LPA into phosphatidic acid (PA or 1,2-diacyl-sn-glycerol 3-phosphate) by esterifying an acyl-group to the sn-2 position of the glycerol backbone. PA is then transferred to the inner mitochondrial membrane to continue cardiolipin synthesis. Fourth, magnesium-dependent phosphatidate cytidylyltransferase catalyzes the conversion of PA into CDP-diacylglycerol. Fifth, CDP-diacylglycerol--glycerol-3-phosphate 3-phosphatidyltransferase synthesizes phosphatidylglycerophosphate (PGP). Sixth, phosphatidylglycerophosphatase and protein-tyrosine phosphatase dephosphorylates PGP to form phosphatidylglycerol (PG). Last, cardiolipin synthase catalyzes the synthesis of cardiolipin by transferring a phosphatidyl group from a second CDP-diacylglycerol to PG. It requires a divalent metal cation cofactor.

References
PMID 15057822, PMID 22673903, PMID 15489334, PMID 15632090